EMBL GEMs Achromobacter xylosoxidans NCTC10807: Cysteine Metabolism
Organism: Achromobacter xylosoxidans NCTC10807
13 reactions and 18 genes.
The model file names no subsystems; reactions are grouped by the subsystem or pathway that their identifiers have in BiGG, VMH, KEGG or MetaCyc, so a group may be only a fragment of its pathway.

- Cys-Gly + H2O → L-Cysteine + Glycine in the cytosol. Alanyl aminopeptidase (cys-gly) (EC 3.4.13.18), encoded by I6I48_RS24630 or I6I48_RS11745 or WP_024068243.1.
- L-Cysteine + H2O → Hydrogen sulfide + Ammonium + Pyruvate in the cytosol. Cysteine Desulfhydrase (EC 4.4.1.8), encoded by WP_006389378.1 or WP_024070799.1 or WP_081247870.1.
- O-Acetyl-L-serine + Hydrogen sulfide → Acetate + L-Cysteine + H+ in the cytosol. Cysteine synthase (EC 2.5.1.65), encoded by WP_024070814.1 or cysM.
- L-Cysteine → L-Alanine + Sulfur in the cytosol. Cysteine desulfurase, encoded by I6I48_RS24630.
- D-Cysteine + H2O → Hydrogen sulfide + Ammonium + Pyruvate in the cytosol. D-cysteine desulfhydrase (EC 4.4.1.15), encoded by WP_006389378.1.
- ATP + GTP + H2O + Sulfate → Adenosine 5'-phosphosulfate + GDP + Phosphate + Diphosphate in the cytosol. Sulfate adenyltransferase (EC 2.7.7.4), encoded by tuf or (WP_006389707.1 and WP_024068186.1) or (WP_024068187.1 and WP_081247832.1).
- Adenosine 5'-phosphosulfate + ATP → ADP + H+ + 3'-Phosphoadenylyl sulfate in the cytosol. Adenylyl-sulfate kinase (EC 2.7.1.25), encoded by WP_020928826.1 or (WP_006389707.1 and WP_024068186.1).
- 3'-Phosphoadenylyl sulfate + Reduced thioredoxin → 2 H+ + Adenosine 3',5'-bisphosphate + Sulfite + Oxidized thioredoxin in the cytosol. Phosphoadenylyl-sulfate reductase (thioredoxin) (EC 1.8.4.8), encoded by trxA.
- H2O + Adenosine 3',5'-bisphosphate → AMP + Phosphate in the cytosol. 3',5'-bisphosphate nucleotidase (EC 3.1.3.7), no gene assigned.
- Glutaredoxin (reduced) + 3'-Phosphoadenylyl sulfate → Glutaredoxin (oxidized) + 2 H+ + Adenosine 3',5'-bisphosphate + Sulfite in the cytosol. Phosphoadenylyl-sulfate reductase (glutaredoxin) (EC 1.8.4.8), encoded by grxC.
- Acetyl-CoA + L-Serine ⇌ O-Acetyl-L-serine + Coenzyme A in the cytosol. Serine O-acetyltransferase (EC 2.3.1.30), encoded by epsC.
- O-Acetyl-L-serine + Thiosulfate → Acetate + S-Sulfo-L-cysteine in the cytosol. O-acetyl-L-serine sulfhydrylase (EC 2.5.1.47), encoded by WP_024068637.1 or cysM.
- 2 Reduced glutathione + S-Sulfo-L-cysteine → L-Cysteine + Oxidized glutathione + H+ + Sulfite in the cytosol. S-sulfo-L-cysteine sulfite lyase, no gene assigned.

Genes: WP_020928826.1, WP_006389707.1, WP_024068186.1, I6I48_RS24630, I6I48_RS11745, WP_024068243.1, WP_006389378.1, WP_024070799.1, WP_081247870.1, WP_024070814.1, cysM, trxA, grxC, tuf, WP_024068187.1, WP_081247832.1, epsC, WP_024068637.1